One subsystem of SRR9206140.asm1 (Gibbons-Lab/2021_microbiome_course_data), a genome-scale metabolic model of an organism or community that the file does not name: 20 reactions and 27 genes.
The model file names no subsystems; reactions are grouped by the subsystem or pathway that their identifiers have in BiGG, VMH, KEGG or MetaCyc, so a group may be only a fragment of its pathway.

1. AADb
   Acetate + ATP ⇌ Acetyl-adenylate + Diphosphate  (cytosol)
   Genes: k141_112_47 or k141_46_86

2. AADa
   Acetyl-adenylate + CoA ⇌ Acetyl-CoA + AMP  (cytosol)
   Genes: k141_112_47 or k141_46_86

3. Acetaldehyde dehydrogenase (acetylating), EC 1.2.1.10
   Acetaldehyde + CoA + NAD+ ⇌ Acetyl-CoA + H+ + NADH  (cytosol)
   Genes: k141_112_66 or k141_130_33 or k141_66_43
   Rhea 23288, 23289; KEGG R00228; MetaNetX MNXR95210

4. Phosphotransacetylase, EC 2.3.1.8
   Acetyl-CoA + Phosphate ⇌ Acetyl phosphate + CoA  (cytosol)
   Genes: k141_53_92 or k141_82_28
   Rhea 19521, 19522; KEGG R00230; MetaNetX MNXR103319

5. Acetate kinase, EC 2.7.2.1, 2.7.2.15
   Acetate + ATP ⇌ Acetyl phosphate + ADP  (cytosol)
   Genes: k141_20_37 or k141_82_27
   Rhea 11352, 11353; KEGG R00315; MetaNetX MNXR95269

6. Succinyl-CoA:acetate CoA transferase, EC 2.8.3.18
   Acetate + Succinyl-CoA ⇌ Acetyl-CoA + Succinate  (cytosol)
   Genes: k141_46_28
   Rhea 35711, 35712; KEGG R10343; MetaNetX MNXR104636

7. 2-alpha-Hydroxyethylthiamine diphosphate lipoamide
   Hydroxy ethyl Thiamin diphosphate + Lipoamide ⇌ S-Acetyldihydrolipoamide + Thiamine diphosphate  (cytosol)
   Genes: k141_98_28

8. Acetyl-CoA synthetase, EC 6.2.1.1
   Acetate + ATP + CoA → Acetyl-CoA + AMP + Diphosphate  (cytosol)
   Genes: k141_112_47 or k141_46_86
   Rhea 23176, 23177; KEGG R00235; MetaNetX MNXR95413

9. Aldose reductase (acetol)
   Acetol cytosol + H+ + NADPH → (S)-Propane-1,2-diol + NADP+  (cytosol)
   Genes: k141_130_33 or k141_150_35
   MetaNetX MNXR95789

10. Sodium transport out via ABC system, EC 3.6.3.15, 3.6.3.7
   ATP [cytosol] + H2O [cytosol] + Sodium [cytosol] → ADP [cytosol] + H+ [cytosol] + Sodium [extracellular space] + Phosphate [cytosol]
   Genes: k141_96_8 or (k141_79_147 and k141_79_148)
   Rhea 14633, 14634; MetaNetX MNXR101802

11. Oxaloacetate decarboxylase, EC 1.1.1.38, 1.1.1.40, 4.1.1.3
   H+ + Oxaloacetate → CO2 + Pyruvate  (cytosol)
   Genes: k141_53_92 or k141_54_108
   Rhea 15641, 15642; KEGG R00217; MetaNetX MNXR102097

12. D-lactate dehydrogenase, EC 1.1.1.28
   D-Lactate + NAD+ ⇌ H+ + NADH + Pyruvate  (cytosol)
   Genes: k141_57_30
   Rhea 16369, 16370; KEGG R00704; MetaNetX MNXR101037

13. Pyruvate formate lyase, EC 2.3.1.54
   CoA + Pyruvate → Acetyl-CoA + Formate  (cytosol)
   Genes: k141_27_128 or k141_45_24 or (k141_45_24 and k141_45_25)
   Rhea 11844, 11845; KEGG R00212; MetaNetX MNXR102514

14. Pyruvate flavodoxin oxidoreductase, EC 1.2.7.-, 1.2.7.1
   CoA + Flavodoxin (oxidized) - obsolete + H+ + Pyruvate → Acetyl-CoA + CO2 + Flavodoxin (reduced) - obsolete  (cytosol)
   Genes: k141_54_59 or (k141_54_59 and k141_79_68)
   KEGG R10866; MetaNetX MNXR102515

15. Oxaloacetate decarboxylase sodium pump
   H+ [cytosol] + 2 Sodium [cytosol] + Oxaloacetate [cytosol] → CO2 [cytosol] + 2 Sodium [periplasm] + Pyruvate [cytosol]
   Genes: k141_54_108
   MetaNetX MNXR102098

16. Alcohol dehydrogenase  reverse rxn  acetaldehyde   ethanol, EC 1.1.1.1, 1.1.1.71
   Acetaldehyde + H+ + NADH ⇌ Ethanol + NAD+  (cytosol)
   Genes: k141_112_66 or k141_130_11 or k141_38_3 or k141_82_102
   Rhea 25290, 25291; KEGG R00754; MetaNetX MNXR95725

17. Alcohol dehydrogenase (ethanol), EC 1.1.1.1, 1.1.1.71
   Ethanol + NAD+ ⇌ Acetaldehyde + H+ + NADH  (cytosol)
   Genes: k141_112_66 or k141_130_11 or k141_130_33 or k141_38_3 or k141_66_43
   Rhea 25290, 25291; KEGG R00754; MetaNetX MNXR95725

18. D-Lactaldehyde NAD+ oxidoreductase (glutathione-formylating)
   Reduced glutathione + D-Lactaldehyde + NAD+ ⇌ H+ + (R)-S-Lactoylglutathione + NADH  (cytosol)
   Genes: k141_130_11
   KEGG R03082; MetaNetX MNXR101009

19. MLG
   Reduced glutathione + H+ + Methylglyoxal → S-lactoyl-glutathione  (cytosol)
   Genes: k141_57_35

20. SLGH
   H2O + S-lactoyl-glutathione → Reduced glutathione + 2 H+ + D-Lactate  (cytosol)
   Genes: k141_124_17

Subsystem: Pyruvate metabolism